Path2Models BMID000000141645: Fatty acid degradation
Organism: Lactobacillus casei (strain ATCC 334)
6 reactions and 7 genes.
The model assigns no subsystems; reactions are grouped by the KEGG pathway of their KEGG reaction, so a group may be only a fragment of its pathway. Arrows are two-way because the pipeline did not curate directions.

reaction | equation | compartment | EC | gene rule | PMID
butanoyl-CoA:acetyl-CoA C-butanoyltransferase | CoA + 3-oxohexanoyl-CoA <=> acetyl-CoA(4-) + butanoyl-CoA | intracellular | 2.3.1.155, 2.3.1.16, 2.3.1.9 | LSEI_1787 | -
Acetyl-CoA:acetyl-CoA C-acetyltransferase | CoA + acetoacetyl-CoA(4-) <=> 2 acetyl-CoA(4-) | intracellular | 2.3.1.16, 2.3.1.9 | LSEI_1787 | -
Palmitate:CoA ligase (AMP-forming) | diphosphate(3-) + AMP + palmitoyl-CoA <=> palmitate + CoA + ATP | intracellular | 6.2.1.12, 6.2.1.3 | MetaCyc_GH4S_2448_MONOMER | -
(S)-3-Hydroxybutanoyl-CoA hydro-lyase | H2O + crotonoyl-CoA(4-) <=> (S)-3-hydroxybutanoyl-CoA(4-) | intracellular | 4.2.1.-, 4.2.1.116, 4.2.1.17, 4.2.1.55 | - | -
primary_alcohol:NAD+ oxidoreductase | H(+) + NADH(2-) + aldehyde <=> NAD(+) + a primary alcohol | intracellular | 1.1.1.1, 1.1.1.71 | LSEI_0775 or LSEI_2787 or MetaCyc_GH4S_774_MONOMER | -
Aldehyde:NAD+ oxidoreductase | H2O + aldehyde + NAD(+) <=> 2 H(+) + NADH(2-) + fatty acid anion | intracellular | 1.2.1.3, 1.2.1.5 | MetaCyc_GH4S_2276_MONOMER or MetaCyc_GH4S_2421_MONOMER | -